One subsystem of Escherichia_6 (cgj-tang/MAMBO_MCMC_run), a genome-scale metabolic model of an organism or community that the file does not name: 4 reactions and 6 genes.
The model file names no subsystems; reactions are grouped by the subsystem or pathway that their identifiers have in BiGG, VMH, KEGG or MetaCyc, so a group may be only a fragment of its pathway.

1. (S)-3-Hydroxybutanoyl-CoA 3-epimerase, EC 5.1.2.3
   (S)-3-Hydroxybutyryl-CoA <=> (R)-3-Hydroxybutanoyl-CoA  (cytosol_0)
   Genes: (kb|g.3205.peg.2127) or (kb|g.3205.peg.1094)

2. (S)-3-Hydroxybutanoyl-CoA:NAD+ oxidoreductase, EC 1.1.1.211, 1.1.1.35
   NAD + (S)-3-Hydroxybutyryl-CoA <=> NADH + H+ + Acetoacetyl-CoA  (cytosol_0)
   Genes: unknown gene and ((kb|g.3205.peg.2127) or (kb|g.3205.peg.1094))

3. Acetyl-CoA:acetyl-CoA C-acetyltransferase, EC 2.3.1.9
   2 Acetyl-CoA <=> CoA + Acetoacetyl-CoA  (cytosol_0)
   Genes: ((kb|g.3205.peg.2053) or (kb|g.3205.peg.1936)) or ((kb|g.3205.peg.2053) or (kb|g.3205.peg.1573) or (kb|g.3205.peg.3702) or (kb|g.3205.peg.1936))

4. (S)-3-Hydroxybutanoyl-CoA hydro-lyase, EC 4.2.1.-, 4.2.1.17, 4.2.1.55
   (S)-3-Hydroxybutyryl-CoA <=> H2O + Crotonyl-CoA  (cytosol_0)
   Genes: (kb|g.3205.peg.2127) or (kb|g.3205.peg.1094)

Genes: kb|g.3205.peg.2127, kb|g.3205.peg.1094, kb|g.3205.peg.2053, kb|g.3205.peg.1936, kb|g.3205.peg.1573, kb|g.3205.peg.3702

Subsystem: Fatty Acid Degradation